Pathway: Pentose and glucuronate interconversions - Bacillus thuringiensis BMB171
KEGG pathway btb00040
Organism: Bacillus thuringiensis BMB171 (Prokaryotes > Bacteria > Bacilli > Bacillus)
Genes are placed on KEGG's reference pathway by orthology. The organism may not use every step.
Class: Metabolism > Carbohydrate metabolism

Reactions:
- UDP-glucose <=> UDP-glucuronate. UDP-glucose + H2O + 2 NAD+ <=> UDP-glucuronate + 2 NADH + 2 H+ (R00286, EC 1.1.1.22). Catalysed by UDPglucose 6-dehydrogenase: ugd (BMB171_C4793).
- D-Glucose 1-phosphate => UDP-glucose. UTP + D-Glucose 1-phosphate <=> Diphosphate + UDP-glucose (R00289, EC 2.7.7.9). Catalysed by UTP--glucose-1-phosphate uridylyltransferase: gtaB (BMB171_C4533), galU (BMB171_C4874).
- D-Ribulose 5-phosphate <=> D-Xylulose 5-phosphate (R01529, EC 5.1.3.1). Catalysed by ribulose-phosphate 3-epimerase: rpe (BMB171_C3525).
- D-Ribulose 1-phosphate <=> Glycerone phosphate + Glycolaldehyde (R12696, EC 4.1.2.17). Catalysed by L-fuculose-phosphate aldolase: BMB171_C0324.
